A KEGG organism pathway
Organism: Bacillus pumilus MTCC B6033 (Prokaryotes > Bacteria > Bacilli > Bacillus)
Genes are placed on KEGG's reference pathway by orthology. The organism may not use every step.
Only part of this genome's gene assignments is listed here.

Interactions and regulation (reference wiring, genes placed by orthology)
- Orthophosphate is linked to BW16_13770 [phoR] (relation type not given).
- BW16_13770 [phoR] activates BW16_13775 [phoB1] by phosphorylation.
- BW16_13775 [phoB1] induces expression of BW16_04865 [ALP].
- BW16_15945 [cssS] activates BW16_15940 [cssR] by phosphorylation.
- BW16_15940 [cssR] induces expression of BW16_06720 [degP]/BW16_15935 [degP].
- BW16_15380 [comX] activates BW16_15375 [comP].
- BW16_15375 [comP] activates BW16_15370 [comA] by phosphorylation.
- BW16_17095 [degS] activates BW16_17090 [degU] by phosphorylation.
- Bacitracin/Ramoplanin A2/Vancomycin is linked to BW16_16000 [liaS] (relation type not given).
- BW16_16000 [liaS] activates BW16_15995 [liaR] by phosphorylation.
- BW16_15995 [liaR] induces expression of BW16_16020 [liaI], BW16_16015 [liaH], BW16_16010 [liaG], BW16_16000 [liaS] and BW16_15995 [liaR].
- BW16_13965 [desK] activates BW16_13970 [desR] by phosphorylation.
- BW16_13970 [desR] induces expression of BW16_13955 [FAD6].
- Oxygen is linked to BW16_11125 [resE] (relation type not given).
- BW16_11125 [resE] activates BW16_11130 [resD] by phosphorylation.
- BW16_11130 [resD] induces expression of BW16_07750 [COX15].
- BW16_19585 [vicK] activates BW16_19590 [vicR] by phosphorylation.
- Bacitracin is linked to BW16_13985 [bceS] (relation type not given).
- BW16_13985 [bceS] activates BW16_13980 [bceR] by phosphorylation.
- BW16_13980 [bceR] induces expression of BW16_13990 [bceA] and BW16_13995 [bceB].
- The complex of BW16_08575 [cheA] + BW16_03865 [mcp] activates BW16_08525 [cheY], BW16_08570 [cheB]/BW16_04735 [cheBR] and BW16_07285 [cheV] by phosphorylation.
- BW16_08570 [cheB]/BW16_04735 [cheBR] inhibits BW16_03865 [mcp] by demethylation.
- BW16_10925 [cheR]/BW16_04735 [cheBR] activates BW16_03865 [mcp] by methylation.
- BW16_06900 [arlS] activates BW16_06895 [arlR] by phosphorylation.
- BW16_16895 [nisR] induces expression of BW16_16895 [nisR].
- BW16_15250 [kinB] activates BW16_17835 [spo0F] by phosphorylation.
- BW16_17835 [spo0F] activates BW16_13175 [spo0B] by phosphorylation.
- BW16_13175 [spo0B] activates BW16_11685 [spo0A] by phosphorylation.
- BW16_07255 [kinA] activates BW16_17835 [spo0F] by phosphorylation.
- BW16_07555 [kinC] activates BW16_11685 [spo0A] and BW16_17835 [spo0F] by phosphorylation.
- BW16_07090 [kinD] activates BW16_17835 [spo0F] and BW16_11685 [spo0A] by phosphorylation.
- BW16_07035 [kinE] activates BW16_17835 [spo0F] and BW16_11685 [spo0A] by phosphorylation.
- Magnesium cation/Citrate is linked to BW16_03765 [citS] (relation type not given).
- BW16_03765 [citS] activates BW16_03770 [citT] by phosphorylation.
- BW16_03770 [citT] induces expression of BW16_03780 [citM].
- Succinate/Fumarate is linked to BW16_02480 [dctS] (relation type not given).
- BW16_02480 [dctS] activates BW16_02485 [dctR] by phosphorylation.
- BW16_02485 [dctR] induces expression of BW16_02490 [dctA].
- BW16_02475 [dctP] activates BW16_02480 [dctS].
- (S)-Malate is linked to BW16_15290 [yufL] (relation type not given).
- BW16_15290 [yufL] activates BW16_15295 [malR].
- BW16_15295 [malR] induces expression of BW16_13830 [ME2]/BW16_14220 [ME2]/BW16_17795 [ME2] and BW16_15320 [maeN].
- L-Glutamine is linked to BW16_01575 [glnK]/BW16_16240 [glnK] (relation type not given).
- BW16_17285 [yesM] activates BW16_17280 [yesN] by phosphorylation.
- BW16_17060 [flgM] inhibits BW16_08595 [fliA].

Genes
- BW16_13830: malate dehydrogenase [K00027; EC 1.1.1.38]
- BW16_14220: malate dehydrogenase [K00027; EC 1.1.1.38]
- BW16_17795: malate dehydrogenase [K00027; EC 1.1.1.38]
- BW16_14615: cytochrome D ubiquinol oxidase subunit I [K00425; EC 7.1.1.7]
- BW16_18645: cytochrome D ubiquinol oxidase subunit I [K00425; EC 7.1.1.7]
- BW16_14620: membrane protein [K00426; EC 7.1.1.7]
- BW16_18640: cytochrome d ubiquinol oxidase subunit 2 [K00426; EC 7.1.1.7]
- BW16_10925: chemotaxis protein [K00575; EC 2.1.1.80]
- BW16_12880: acetyl-CoA acetyltransferase [K00626; EC 2.3.1.9]
- BW16_17880: acetyl-CoA acetyltransferase [K00626; EC 2.3.1.9]
- BW16_03380: CoA-transferase [K01034; EC 2.8.3.8, 2.8.3.9]
- BW16_03385: CoA-transferase [K01035; EC 2.8.3.8, 2.8.3.9]
- BW16_09925: pectin esterase [K01051; EC 3.1.1.11]
- BW16_04865: alkaline phosphatase [K01077; EC 3.1.3.1]
- BW16_08655: endoglucanase [K01179; EC 3.2.1.4]
- BW16_01570: glutaminase [K01425; EC 3.5.1.2]
- BW16_07725: glutaminase [K01425; EC 3.5.1.2]
- BW16_17190: UDP-N-acetylglucosamine 2-epimerase [K01791; EC 5.1.3.14]
- BW16_09070: glutamine synthetase [K01915; EC 6.3.1.2]
- BW16_12070: phosphate transport system substrate-binding protein [K02040]
- BW16_15380: competence protein ComX [K02253]
- BW16_07750: heme A synthase [K02259; EC 1.17.99.9]
- BW16_00005: chromosomal replication initiator protein [K02313]
- BW16_17060: negative regulator of flagellin synthesis FlgM [K02398]
- BW16_08595: RNA polymerase sigma factor FliA [K02405]
- BW16_06360: flagellin [K02406]
- BW16_17220: UDP-N-acetyl-D-mannosamine dehydrogenase [K02472; EC 1.1.1.336]
- BW16_17835: two-component system, response regulator, stage 0 sporulation protein F [K02490]
- BW16_07255: sporulation kinase [K02491; EC 2.7.13.3]
- BW16_07105: chemotaxis protein MotA [K02556]
- BW16_16460: RNA polymerase sigma-54 factor [K03092]
- BW16_13410: alanine-phosphoribitol ligase [K03367; EC 6.1.1.13]
- BW16_03865: chemotaxis protein [K03406]
- BW16_08575: chemotaxis protein CheA [K03407; EC 2.7.13.3]
- BW16_08570: chemotaxis protein CheY [K03412; EC 3.1.1.61, 3.5.1.44]
- BW16_08525: two-component system, chemotaxis family, chemotaxis protein CheY [K03413]
- BW16_07285: two-component system, chemotaxis family, chemotaxis protein CheV [K03415]
- BW16_17030: carbon storage regulator [K03563]
- BW16_13405: membrane protein involved in D-alanine export [K03739]
- BW16_13395: D-alanine transfer protein [K03740]
- BW16_17585: nitrogen regulatory protein P-II 1 [K04751]
- BW16_06720: serine protease [K04771; EC 3.4.21.107]
- BW16_15935: serine protease [K04771; EC 3.4.21.107]
- BW16_13175: stage 0 sporulation protein B (sporulation initiation phosphotransferase) [K06375; EC 2.7.-.-]
- BW16_03115: D-alanyl-D-alanine carboxypeptidase [K07260; EC 3.4.17.14]
- BW16_10325: peptidase M15 [K07260; EC 3.4.17.14]
- BW16_13770: alkaline phosphatase [K07636; EC 2.7.13.3]
- BW16_15945: histidine kinase [K07650; EC 2.7.13.3]
- BW16_11125: histidine kinase [K07651; EC 2.7.13.3]
- BW16_19585: histidine kinase [K07652; EC 2.7.13.3]
- BW16_13775: two-component system, OmpR family, alkaline phosphatase synthesis response regulator PhoP [K07658]
- BW16_19590: two-component system, OmpR family, response regulator VicR [K07668]
- BW16_15375: histidine kinase [K07680; EC 2.7.13.3]
- BW16_15370: two-component system, NarL family, competent response regulator ComA [K07691]
- BW16_17090: two-component system, NarL family, response regulator DegU [K07692]
- BW16_13970: two-component system, NarL family, response regulator DesR [K07693]
- BW16_15250: sporulation kinase [K07697; EC 2.7.13.3]
- BW16_07555: sporulation kinase [K07698; EC 2.7.13.3]
- BW16_11685: two-component system, response regulator, stage 0 sporulation protein A [K07699]
- BW16_01575: histidine kinase [K07717; EC 2.7.13.3]
- BW16_16240: histidine kinase [K07717; EC 2.7.13.3]
- BW16_17285: histidine kinase [K07718; EC 2.7.13.3]
- BW16_17280: two-component system, response regulator YesN [K07720]
- BW16_15940: two-component system, OmpR family, response regulator CssR [K07770]
- BW16_11130: two-component system, OmpR family, response regulator ResD [K07775]
- BW16_17095: histidine kinase [K07777; EC 2.7.13.3]
- BW16_13965: histidine kinase [K07778; EC 2.7.13.3]
- BW16_17630: MFS transporter, OFA family, oxalate/formate antiporter [K08177]
- BW16_01615: sodium transport system permease protein [K09696]
- BW16_01610: ABC transporter ATP-binding protein [K09697; EC 7.2.2.4]
- BW16_13955: fatty acid desaturase [K10255; EC 1.14.19.23, 1.14.19.45]
- BW16_02490: aerobic C4-dicarboxylate transport protein [K11103]
- BW16_15290: histidine kinase [K11614; EC 2.7.13.3]
- BW16_15295: two-component system, CitB family, response regulator MalR [K11615]
- BW16_15320: malate:Na+ symporter [K11616]
- BW16_16000: histidine kinase [K11617; EC 2.7.13.3]
- BW16_15995: two-component system, NarL family, response regulator LiaR [K11618]
- BW16_16020: lia operon protein LiaI [K11619]
- BW16_16015: lia operon protein LiaH [K11620]
- BW16_16010: hypothetical protein [K11621]
- BW16_16005: lia operon protein LiaF [K11622]
- BW16_01565: putative sodium/glutamine symporter [K11626]
- BW16_13985: histidine kinase [K11629; EC 2.7.13.3]
- BW16_13980: two-component system, OmpR family, bacitracin resistance response regulator BceR [K11630]
- BW16_13990: bacitracin transport system ATP-binding protein [K11631]
- BW16_13995: bacitracin transport system permease protein [K11632]
- BW16_03765: histidine kinase [K11637; EC 2.7.13.3]
- BW16_03770: two-component system, CitB family, response regulator CitT [K11638]
- BW16_03780: Mg2+/citrate complex secondary transporter [K11639]
- BW16_01600: histidine kinase [K11640; EC 2.7.13.3]
- BW16_02475: TRAP-type transport system periplasmic protein [K11688]
- BW16_18115: TRAP-type transport system large permease protein [K11690]
- BW16_02480: histidine kinase [K11691; EC 2.7.13.3]
- BW16_02485: two-component system, CitB family, response regulator DctR [K11692]
- BW16_07090: sporulation kinase [K13532; EC 2.7.13.3]
- BW16_07035: sporulation kinase [K13533; EC 2.7.13.3]
- BW16_04735: histidine kinase [K13924; EC 2.1.1.80, 3.1.1.61]
- BW16_13400: alanine-phosphoribitol ligase [K14188; EC 6.1.1.13]
- BW16_04235: phosphatidylglycerol lysyltransferase [K14205; EC 2.3.2.3]
- BW16_06900: histidine kinase [K18940; EC 2.7.13.3]
- BW16_06895: two-component system, OmpR family, response regulator ArlR [K18941]
- BW16_16895: two-component system, OmpR family, lantibiotic biosynthesis response regulator NisR/SpaR [K20488]
- BW16_03920: phosphotyrosine protein phosphatase [K25307; EC 3.1.3.48]

This pathway is Two-component system - Bacillus pumilus MTCC B6033.
KEGG pathway bpum02020
Class: Environmental Information Processing > Signal transduction
